Model Exported from COBRA Toolbox (emilpaulitz/PCM): Reactions with no subsystem (part 3 of 4)
Organism: an organism or community that the file does not name
672 reactions and 116 genes.

reaction | equation | compartment | EC | gene rule | PMID
RXN0-5330:NADH dehydrogenase (ubiquinone) | H+ [light_Mitochondrion] + NADPH [light_Mitochondrion] + UBIQUINONE [light_Mitochondrion innermembrane interacting with cristal space] => NADP [light_Mitochondrion] + UBIQUINOL [light_Mitochondrion innermembrane interacting with cristal space] | several | - | COBRAProtein169 or COBRAProtein163 or COBRAProtein160 or COBRAProtein156 or COBRAProtein162 or COBRAProtein165 or COBRAProtein161 or COBRAProtein170 or COBRAProtein158 or COBRAProtein164 or COBRAProtein168 or COBRAProtein152 or COBRAProtein167 or COBRAProtein171 or COBRAProtein155 or COBRAProtein159 or COBRAProtein154 or COBRAProtein153 or COBRAProtein157 or COBRAProtein166 | -
LYS_pc | L-Lysine [light_Plastid] <=> L-Lysine [light_Cytoplasm] | several | - | - | -
ARG LYS mc | L-Lysine [light_Cytoplasm] + L-Arginine [light_Mitochondrion] <=> L-Arginine [light_Cytoplasm] + L-Lysine [light_Mitochondrion] | several | - | - | -
ARG CITRULLINE mc | L-CITRULLINE [light_Cytoplasm] + L-Arginine [light_Mitochondrion] <=> L-Arginine [light_Cytoplasm] + L-CITRULLINE [light_Mitochondrion] | several | - | - | -
ARG ORNITHINE mc | L-ORNITHINE [light_Cytoplasm] + L-Arginine [light_Mitochondrion] <=> L-Arginine [light_Cytoplasm] + L-ORNITHINE [light_Mitochondrion] | several | - | - | -
ARG HIS mc | L-Histidine [light_Cytoplasm] + L-Arginine [light_Mitochondrion] <=> L-Arginine [light_Cytoplasm] + L-Histidine [light_Mitochondrion] | several | - | - | -
ARG PROTON vc | L-Arginine [light_Cytoplasm] + H+ [light_Vacuole] => H+ [light_Cytoplasm] + L-Arginine [light_Vacuole] | several | - | - | -
ARG PROTON rev vc | H+ [light_Vacuole] + L-Arginine [light_Vacuole] => H+ [light_Cytoplasm] + L-Arginine [light_Cytoplasm] | several | - | - | -
ARG_mc | L-Arginine [light_Mitochondrion] <=> L-Arginine [light_Cytoplasm] | several | - | - | -
ARG_v_dielTransfer | L-Arginine [light_Vacuole] => L-Arginine [dark_Vacuole] | several | - | - | -
ARG PROTON rev vc | H+ [dark_Vacuole] + L-Arginine [dark_Vacuole] => H+ [dark_Cytoplasm] + L-Arginine [dark_Cytoplasm] | several | - | - | -
ARG CITRULLINE mc | L-CITRULLINE [dark_Cytoplasm] + L-Arginine [dark_Mitochondrion] <=> L-Arginine [dark_Cytoplasm] + L-CITRULLINE [dark_Mitochondrion] | several | - | - | -
ARG ORNITHINE mc | L-ORNITHINE [dark_Cytoplasm] + L-Arginine [dark_Mitochondrion] <=> L-Arginine [dark_Cytoplasm] + L-ORNITHINE [dark_Mitochondrion] | several | - | - | -
ARG HIS mc | L-Histidine [dark_Cytoplasm] + L-Arginine [dark_Mitochondrion] <=> L-Arginine [dark_Cytoplasm] + L-Histidine [dark_Mitochondrion] | several | - | - | -
ARG PROTON vc | L-Arginine [dark_Cytoplasm] + H+ [dark_Vacuole] => H+ [dark_Cytoplasm] + L-Arginine [dark_Vacuole] | several | - | - | -
ARG_mc | L-Arginine [dark_Mitochondrion] <=> L-Arginine [dark_Cytoplasm] | several | - | - | -
ARG LYS mc | L-Lysine [dark_Cytoplasm] + L-Arginine [dark_Mitochondrion] <=> L-Arginine [dark_Cytoplasm] + L-Lysine [dark_Mitochondrion] | several | - | - | -
LYS ORNITHINE mc | L-ORNITHINE [dark_Cytoplasm] + L-Lysine [dark_Mitochondrion] <=> L-ORNITHINE [dark_Mitochondrion] + L-Lysine [dark_Cytoplasm] | several | - | - | -
LYS_pc | L-Lysine [dark_Plastid] <=> L-Lysine [dark_Cytoplasm] | several | - | - | -
LYS PROTON vc | L-Lysine [dark_Cytoplasm] + H+ [dark_Vacuole] => H+ [dark_Cytoplasm] + L-Lysine [dark_Vacuole] | several | - | - | -
LYS PROTON rev vc | L-Lysine [dark_Vacuole] + H+ [dark_Vacuole] => H+ [dark_Cytoplasm] + L-Lysine [dark_Cytoplasm] | several | - | - | -
HIS ORNITHINE mc | L-ORNITHINE [dark_Cytoplasm] + L-Histidine [dark_Mitochondrion] <=> L-ORNITHINE [dark_Mitochondrion] + L-Histidine [dark_Cytoplasm] | several | - | - | -
HIS PROTON vc | H+ [dark_Vacuole] + L-Histidine [dark_Cytoplasm] => bHIS [dark_Vacuole] | several | - | - | -
HIS PROTON rev vc | bHIS [dark_Vacuole] + H+ [dark_Vacuole] => 2 H+ [dark_Cytoplasm] + L-Histidine [dark_Cytoplasm] | several | - | - | -
HIS CITRULLINE mc | L-CITRULLINE [dark_Cytoplasm] + L-Histidine [dark_Mitochondrion] <=> L-CITRULLINE [dark_Mitochondrion] + L-Histidine [dark_Cytoplasm] | several | - | - | -
HIS_pc | L-Histidine [dark_Plastid] <=> L-Histidine [dark_Cytoplasm] | several | - | - | -
ORNITHINE CITRULLINE mc | L-ORNITHINE [dark_Mitochondrion] + L-CITRULLINE [dark_Cytoplasm] <=> L-ORNITHINE [dark_Cytoplasm] + L-CITRULLINE [dark_Mitochondrion] | several | - | - | -
ORNITHINE CITRULLINE pc | L-ORNITHINE [dark_Plastid] + L-CITRULLINE [dark_Cytoplasm] <=> L-ORNITHINE [dark_Cytoplasm] + L-CITRULLINE [dark_Plastid] | several | - | - | -
L CITRULLINE pc | L-CITRULLINE [dark_Plastid] <=> L-CITRULLINE [dark_Cytoplasm] | several | - | - | -
HIS ORNITHINE mc | L-ORNITHINE [light_Cytoplasm] + L-Histidine [light_Mitochondrion] <=> L-ORNITHINE [light_Mitochondrion] + L-Histidine [light_Cytoplasm] | several | - | - | -
HIS PROTON vc | H+ [light_Vacuole] + L-Histidine [light_Cytoplasm] => bHIS [light_Vacuole] | several | - | - | -
HIS PROTON rev vc | bHIS [light_Vacuole] + H+ [light_Vacuole] => 2 H+ [light_Cytoplasm] + L-Histidine [light_Cytoplasm] | several | - | - | -
HIS CITRULLINE mc | L-CITRULLINE [light_Cytoplasm] + L-Histidine [light_Mitochondrion] <=> L-CITRULLINE [light_Mitochondrion] + L-Histidine [light_Cytoplasm] | several | - | - | -
HIS_pc | L-Histidine [light_Plastid] <=> L-Histidine [light_Cytoplasm] | several | - | - | -
ORNITHINE CITRULLINE mc | L-ORNITHINE [light_Mitochondrion] + L-CITRULLINE [light_Cytoplasm] <=> L-ORNITHINE [light_Cytoplasm] + L-CITRULLINE [light_Mitochondrion] | several | - | - | -
ORNITHINE CITRULLINE pc | L-ORNITHINE [light_Plastid] + L-CITRULLINE [light_Cytoplasm] <=> L-ORNITHINE [light_Cytoplasm] + L-CITRULLINE [light_Plastid] | several | - | - | -
L CITRULLINE pc | L-CITRULLINE [light_Plastid] <=> L-CITRULLINE [light_Cytoplasm] | several | - | - | -
LYS ORNITHINE mc | L-ORNITHINE [light_Cytoplasm] + L-Lysine [light_Mitochondrion] <=> L-ORNITHINE [light_Mitochondrion] + L-Lysine [light_Cytoplasm] | several | - | - | -
LYS PROTON vc | L-Lysine [light_Cytoplasm] + H+ [light_Vacuole] => H+ [light_Cytoplasm] + L-Lysine [light_Vacuole] | several | - | - | -
LYS PROTON rev vc | L-Lysine [light_Vacuole] + H+ [light_Vacuole] => H+ [light_Cytoplasm] + L-Lysine [light_Cytoplasm] | several | - | - | -
LYS_v_dielTransfer | L-Lysine [light_Vacuole] => L-Lysine [dark_Vacuole] | several | - | - | -
bHIS_v_dielTransfer | bHIS [light_Vacuole] => bHIS [dark_Vacuole] | several | - | - | -
CELLULOSE-SYNTHASE-UDP-FORMING-RXN:Cellulose synthase (UDP-forming) | UDP_GLUCOSE => 0.5 H+ + 0.5 UDP + 0.5 aUDP + CELLULOSE | light_Cytoplasm | - | - | -
Cellulose_biomass | CELLULOSE [light_Cytoplasm] => Cellulose [light_Biomass] | several | - | - | -
CELLULOSE-SYNTHASE-UDP-FORMING-RXN:Cellulose synthase (UDP-forming) | UDP_GLUCOSE => 0.5 H+ + 0.5 UDP + 0.5 aUDP + CELLULOSE | dark_Cytoplasm | - | - | -
Cellulose_biomass | CELLULOSE [dark_Cytoplasm] => Cellulose [dark_Biomass] | several | - | - | -
RXN0-5260:Glycerol-3-phosphate dehydrogenase | GLYCEROL-3P [light_Cytoplasm] + UBIQUINONE [light_Mitochondrion innermembrane interacting with inter membrane space] => DIHYDROXY-ACETONE-PHOSPHATE [light_Cytoplasm] + UBIQUINOL [light_Mitochondrion innermembrane interacting with inter membrane space] | several | 1.1.5.3 | COBRAProtein296 or COBRAProtein297 | -
RXN0-5260:Glycerol-3-phosphate dehydrogenase | GLYCEROL-3P [dark_Cytoplasm] + UBIQUINONE [dark_Mitochondrion innermembrane interacting with inter membrane space] => DIHYDROXY-ACETONE-PHOSPHATE [dark_Cytoplasm] + UBIQUINOL [dark_Mitochondrion innermembrane interacting with inter membrane space] | several | 1.1.5.3 | COBRAProtein296 or COBRAProtein297 | -
MALTODEXGLUCOSID-RXN:NIL | STARCH + H2O => beta-D-Glucose | light_Plastid | 3.2.1.20 | COBRAProtein249 or COBRAProtein248 or COBRAProtein250 or COBRAProtein251 or COBRAProtein246 or COBRAProtein247 or COBRAProtein298 or COBRAProtein243 or COBRAProtein245 or COBRAProtein244 | -
GLC_pc | beta-D-Glucose [light_Plastid] <=> beta-D-Glucose [light_Cytoplasm] | several | - | - | -
MALTODEG-RXN:NIL | MALTOSE <=> Heteroglycans + beta-D-Glucose | light_Cytoplasm | - | COBRAProtein138 | -
GLC PROTON rev vc | beta-D-Glucose [light_Cytoplasm] + H+ [light_Vacuole] => H+ [light_Cytoplasm] + beta-D-Glucose [light_Vacuole] | several | - | - | -
GLC_vc | beta-D-Glucose [light_Vacuole] => beta-D-Glucose [light_Cytoplasm] | several | - | - | -
RXN-9514:3-oxoacyl-[acyl-carrier protein] reductase | H+ + Acetoacetyl_ACPs + NADPH => Beta 3 hydroxybutyryl ACPs + NADP | light_Plastid | - | - | -
RXN-9514:3-oxoacyl-[acyl-carrier protein] reductase | H+ + Acetoacetyl_ACPs + NADPH => Beta 3 hydroxybutyryl ACPs + NADP | dark_Plastid | - | - | -
CO2_ec | CARBON-DIOXIDE [light_Extracellular] <=> CARBON-DIOXIDE [light_Cytoplasm] | several | - | - | -
CO2_pc | CARBON-DIOXIDE [light_Plastid] <=> CARBON-DIOXIDE [light_Cytoplasm] | several | - | - | -
CO2_mc | CARBON-DIOXIDE [light_Mitochondrion] <=> CARBON-DIOXIDE [light_Cytoplasm] | several | - | - | -
CO2_ec | CARBON-DIOXIDE [dark_Extracellular] <=> CARBON-DIOXIDE [dark_Cytoplasm] | several | - | - | -
CO2_pc | CARBON-DIOXIDE [dark_Plastid] <=> CARBON-DIOXIDE [dark_Cytoplasm] | several | - | - | -
CO2_mc | CARBON-DIOXIDE [dark_Mitochondrion] <=> CARBON-DIOXIDE [dark_Cytoplasm] | several | - | - | -
RXN0-5330:NADH dehydrogenase (ubiquinone) | H+ [dark_Mitochondrion] + NADPH [dark_Mitochondrion] + UBIQUINONE [dark_Mitochondrion innermembrane interacting with inter membrane space] => NADP [dark_Mitochondrion] + UBIQUINOL [dark_Mitochondrion innermembrane interacting with inter membrane space] | several | - | COBRAProtein169 or COBRAProtein163 or COBRAProtein160 or COBRAProtein156 or COBRAProtein162 or COBRAProtein165 or COBRAProtein161 or COBRAProtein170 or COBRAProtein158 or COBRAProtein164 or COBRAProtein168 or COBRAProtein152 or COBRAProtein167 or COBRAProtein171 or COBRAProtein155 or COBRAProtein159 or COBRAProtein154 or COBRAProtein153 or COBRAProtein157 or COBRAProtein166 | -
RXN0-5330:NADH dehydrogenase (ubiquinone) | H+ [light_Mitochondrion] + NADPH [light_Mitochondrion] + UBIQUINONE [light_Mitochondrion innermembrane interacting with inter membrane space] => NADP [light_Mitochondrion] + UBIQUINOL [light_Mitochondrion innermembrane interacting with inter membrane space] | several | - | COBRAProtein169 or COBRAProtein163 or COBRAProtein160 or COBRAProtein156 or COBRAProtein162 or COBRAProtein165 or COBRAProtein161 or COBRAProtein170 or COBRAProtein158 or COBRAProtein164 or COBRAProtein168 or COBRAProtein152 or COBRAProtein167 or COBRAProtein171 or COBRAProtein155 or COBRAProtein159 or COBRAProtein154 or COBRAProtein153 or COBRAProtein157 or COBRAProtein166 | -
FUM_pc | Fumarate [dark_Plastid] <=> Fumarate [dark_Cytoplasm] | several | - | - | -
sFUM_biomass | Fumarate [dark_Cytoplasm] => sFUM [dark_Biomass] | several | - | - | -
FUM PROTON vc | Fumarate [dark_Cytoplasm] + 2 H+ [dark_Vacuole] <=> 1.92 H+ [dark_Cytoplasm] + 0.92 Fumarate [dark_Vacuole] + 0.08 aFUM [dark_Vacuole] | several | - | - | -
FUM_pc | Fumarate [light_Plastid] <=> Fumarate [light_Cytoplasm] | several | - | - | -
sFUM_biomass | Fumarate [light_Cytoplasm] => sFUM [light_Biomass] | several | - | - | -
FUM PROTON vc | Fumarate [light_Cytoplasm] + 2 H+ [light_Vacuole] <=> 1.92 H+ [light_Cytoplasm] + 0.92 Fumarate [light_Vacuole] + 0.08 aFUM [light_Vacuole] | several | - | - | -
THF_mc | Tetrahydrofolate [dark_Mitochondrion] <=> Tetrahydrofolate [dark_Cytoplasm] | several | - | - | -
THF_pc | Tetrahydrofolate [dark_Plastid] <=> Tetrahydrofolate [dark_Cytoplasm] | several | - | - | -
RXN-9663:Enoyl-[acyl-carrier protein] reductase (NADPH, B-specific) | H+ + 2 Hexadecenoyl ACPs + NADH => NAD + Palmitoyl_ACPs | light_Plastid | - | - | -
RXN-9663:Enoyl-[acyl-carrier protein] reductase (NADPH, B-specific) | H+ + 2 Hexadecenoyl ACPs + NADH => NAD + Palmitoyl_ACPs | dark_Plastid | - | - | -
THF_mc | Tetrahydrofolate [light_Mitochondrion] <=> Tetrahydrofolate [light_Cytoplasm] | several | - | - | -
THF_pc | Tetrahydrofolate [light_Plastid] <=> Tetrahydrofolate [light_Cytoplasm] | several | - | - | -
H2O_pc | H2O [light_Plastid] <=> H2O [light_Cytoplasm] | several | - | - | -
SO4_ec | 3 H+ [light_Extracellular] + Sulfate [light_Extracellular] => 3 H+ [light_Cytoplasm] + Sulfate [light_Cytoplasm] | several | - | - | -
H2O_pc | H2O [dark_Plastid] <=> H2O [dark_Cytoplasm] | several | - | - | -
4 AMINO BUTYRATE mc | 4-AMINO-BUTYRATE [light_Mitochondrion] <=> 4-AMINO-BUTYRATE [light_Cytoplasm] | several | - | - | -
4 AMINO BUTYRATE PROTON vc | 4-AMINO-BUTYRATE [light_Cytoplasm] + H+ [light_Vacuole] => H+ [light_Cytoplasm] + 4-AMINO-BUTYRATE [light_Vacuole] | several | - | - | -
4 AMINO BUTYRATE PROTON rev vc | H+ [light_Vacuole] + 4-AMINO-BUTYRATE [light_Vacuole] => H+ [light_Cytoplasm] + 4-AMINO-BUTYRATE [light_Cytoplasm] | several | - | - | -
sGABA_biomass | 4-AMINO-BUTYRATE [light_Cytoplasm] => sGABA [light_Biomass] | several | - | - | -
4_AMINO_BUTYRATE_v_dielTransfer | 4-AMINO-BUTYRATE [light_Vacuole] => 4-AMINO-BUTYRATE [dark_Vacuole] | several | - | - | -
4 AMINO BUTYRATE PROTON rev vc | H+ [dark_Vacuole] + 4-AMINO-BUTYRATE [dark_Vacuole] => H+ [dark_Cytoplasm] + 4-AMINO-BUTYRATE [dark_Cytoplasm] | several | - | - | -
4 AMINO BUTYRATE PROTON vc | 4-AMINO-BUTYRATE [dark_Cytoplasm] + H+ [dark_Vacuole] => H+ [dark_Cytoplasm] + 4-AMINO-BUTYRATE [dark_Vacuole] | several | - | - | -
4 AMINO BUTYRATE mc | 4-AMINO-BUTYRATE [dark_Mitochondrion] <=> 4-AMINO-BUTYRATE [dark_Cytoplasm] | several | - | - | -
sGABA_biomass | 4-AMINO-BUTYRATE [dark_Cytoplasm] => sGABA [dark_Biomass] | several | - | - | -
GLY_pc | Glycine [light_Plastid] <=> Glycine [light_Cytoplasm] | several | - | - | -
GLY_xc | Glycine [light_Peroxisome] <=> Glycine [light_Cytoplasm] | several | - | - | -
GLY PROTON vc | Glycine [light_Cytoplasm] + H+ [light_Vacuole] => H+ [light_Cytoplasm] + Glycine [light_Vacuole] | several | - | - | -
GLY PROTON rev vc | H+ [light_Vacuole] + Glycine [light_Vacuole] => H+ [light_Cytoplasm] + Glycine [light_Cytoplasm] | several | - | - | -
GLY_mc | Glycine [light_Mitochondrion] <=> Glycine [light_Cytoplasm] | several | - | - | -
GLY_v_dielTransfer | Glycine [light_Vacuole] => Glycine [dark_Vacuole] | several | - | - | -
GLY PROTON rev vc | H+ [dark_Vacuole] + Glycine [dark_Vacuole] => H+ [dark_Cytoplasm] + Glycine [dark_Cytoplasm] | several | - | - | -
GLY_xc | Glycine [dark_Peroxisome] <=> Glycine [dark_Cytoplasm] | several | - | - | -
GLY_pc | Glycine [dark_Plastid] <=> Glycine [dark_Cytoplasm] | several | - | - | -
GLY PROTON vc | Glycine [dark_Cytoplasm] + H+ [dark_Vacuole] => H+ [dark_Cytoplasm] + Glycine [dark_Vacuole] | several | - | - | -
GLY_mc | Glycine [dark_Mitochondrion] <=> Glycine [dark_Cytoplasm] | several | - | - | -
INORGPYROPHOSPHAT-RXN:Inorganic pyrophosphatase | H2O + 0.65 PPi + 0.35 aPPI => 1.4 Pi + 0.6 aPi + 0.75 H+ | light_Peroxisome | 3.6.1.1 | COBRAProtein455 or COBRAProtein445 or COBRAProtein439 or COBRAProtein447 or COBRAProtein451 or COBRAProtein440 or COBRAProtein456 or COBRAProtein443 or COBRAProtein442 or COBRAProtein441 or COBRAProtein448 or COBRAProtein458 or COBRAProtein444 or COBRAProtein457 or COBRAProtein449 or COBRAProtein450 or COBRAProtein459 or COBRAProtein453 or COBRAProtein452 or COBRAProtein446 or COBRAProtein454 | -
INORGPYROPHOSPHAT-RXN:Inorganic pyrophosphatase | H2O + 0.65 PPi + 0.35 aPPI => 1.4 Pi + 0.6 aPi + 0.75 H+ | dark_Peroxisome | 3.6.1.1 | COBRAProtein455 or COBRAProtein445 or COBRAProtein439 or COBRAProtein447 or COBRAProtein451 or COBRAProtein440 or COBRAProtein456 or COBRAProtein443 or COBRAProtein442 or COBRAProtein441 or COBRAProtein448 or COBRAProtein458 or COBRAProtein444 or COBRAProtein457 or COBRAProtein449 or COBRAProtein450 or COBRAProtein459 or COBRAProtein453 or COBRAProtein452 or COBRAProtein446 or COBRAProtein454 | -
PREPHENATE DEHYDROGENASE NADP RXN p | NADP + Prephenate => NADPH + CARBON-DIOXIDE + P-HYDROXY-PHENYLPYRUVATE | light_Plastid | - | - | -
PREPHENATE DEHYDROGENASE NADP RXN p | NADP + Prephenate => NADPH + CARBON-DIOXIDE + P-HYDROXY-PHENYLPYRUVATE | dark_Plastid | - | - | -
NITRITE_pc | H+ [light_Cytoplasm] + Nitrite [light_Cytoplasm] => Nitrite [light_Plastid] + H+ [light_Plastid] | several | - | - | -
NITRITE_pc | H+ [dark_Cytoplasm] + Nitrite [dark_Cytoplasm] => Nitrite [dark_Plastid] + H+ [dark_Plastid] | several | - | - | -
Protein Polymerisation c | 0.7 aGTP + 2 H2O + 1.3 GTP => GDP + 1.1 H+ + Protein polymerisation cost + aGDP + 1.4 Pi + 0.6 aPi | light_Cytoplasm | - | - | -
Protein Polymerisation c | 0.7 aGTP + 2 H2O + 1.3 GTP => GDP + 1.1 H+ + Protein polymerisation cost + aGDP + 1.4 Pi + 0.6 aPi | dark_Cytoplasm | - | - | -
RXN0-5330:NADH dehydrogenase (ubiquinone) | H+ [light_Mitochondrion] + NADH [light_Mitochondrion] + UBIQUINONE [light_Mitochondrion innermembrane interacting with cristal space] => UBIQUINOL [light_Mitochondrion innermembrane interacting with cristal space] + NAD [light_Mitochondrion] | several | - | COBRAProtein169 or COBRAProtein163 or COBRAProtein160 or COBRAProtein156 or COBRAProtein162 or COBRAProtein165 or COBRAProtein161 or COBRAProtein170 or COBRAProtein158 or COBRAProtein164 or COBRAProtein168 or COBRAProtein152 or COBRAProtein167 or COBRAProtein171 or COBRAProtein155 or COBRAProtein159 or COBRAProtein154 or COBRAProtein153 or COBRAProtein157 or COBRAProtein166 | -
RXN0-5330:NADH dehydrogenase (ubiquinone) | H+ [dark_Mitochondrion] + NADH [dark_Mitochondrion] + UBIQUINONE [dark_Mitochondrion innermembrane interacting with cristal space] => UBIQUINOL [dark_Mitochondrion innermembrane interacting with cristal space] + NAD [dark_Mitochondrion] | several | - | COBRAProtein169 or COBRAProtein163 or COBRAProtein160 or COBRAProtein156 or COBRAProtein162 or COBRAProtein165 or COBRAProtein161 or COBRAProtein170 or COBRAProtein158 or COBRAProtein164 or COBRAProtein168 or COBRAProtein152 or COBRAProtein167 or COBRAProtein171 or COBRAProtein155 or COBRAProtein159 or COBRAProtein154 or COBRAProtein153 or COBRAProtein157 or COBRAProtein166 | -
PHE_pc | L-Phenylalanine [dark_Plastid] <=> L-Phenylalanine [dark_Cytoplasm] | several | - | - | -
PHE PROTON vc | L-Phenylalanine [dark_Cytoplasm] + H+ [dark_Vacuole] => H+ [dark_Cytoplasm] + L-Phenylalanine [dark_Vacuole] | several | - | - | -
PHE PROTON rev vc | H+ [dark_Vacuole] + L-Phenylalanine [dark_Vacuole] => H+ [dark_Cytoplasm] + L-Phenylalanine [dark_Cytoplasm] | several | - | - | -
SUCCINATE COA LIGASE GDP FORMING RXN m | 0.8 aGDP + 0.2 GDP + Pi + SUC-COA => 0.9 GTP + 0.7 H+ + 0.1 aGTP + CO-A + Succinate | light_Mitochondrion | - | - | -
RXN-9661:Enoyl-[acyl-carrier protein] reductase (NADPH, B-specific) | H+ + Dodec 2 enoyl ACPs + NADH => NAD + Dodecanoyl_ACPs | dark_Plastid | - | - | -
RXN-9653:3-oxoacyl-[acyl-carrier protein] synthase | Dodecanoyl_ACPs + H+ + MALONYL-COA => CARBON-DIOXIDE + CO-A + 3 oxo myristoyl ACPs | dark_Plastid | - | - | -
RXN-9536:3-oxoacyl-[acyl-carrier protein] reductase | H+ + NADPH + 3 oxo myristoyl ACPs => NADP + R 3 hydroxymyristoyl ACPs | dark_Plastid | - | - | -
RXN-9535:3-oxoacyl-[acyl-carrier protein] synthase | Dodecanoyl_ACPs + H+ + MALONYL_ACP => ACP + CARBON-DIOXIDE + 3 oxo myristoyl ACPs | dark_Plastid | - | - | -
RXN-9661:Enoyl-[acyl-carrier protein] reductase (NADPH, B-specific) | H+ + Dodec 2 enoyl ACPs + NADH => NAD + Dodecanoyl_ACPs | light_Plastid | - | - | -
RXN-9653:3-oxoacyl-[acyl-carrier protein] synthase | Dodecanoyl_ACPs + H+ + MALONYL-COA => CARBON-DIOXIDE + CO-A + 3 oxo myristoyl ACPs | light_Plastid | - | - | -
RXN-9536:3-oxoacyl-[acyl-carrier protein] reductase | H+ + NADPH + 3 oxo myristoyl ACPs => NADP + R 3 hydroxymyristoyl ACPs | light_Plastid | - | - | -
RXN-9535:3-oxoacyl-[acyl-carrier protein] synthase | Dodecanoyl_ACPs + H+ + MALONYL_ACP => ACP + CARBON-DIOXIDE + 3 oxo myristoyl ACPs | light_Plastid | - | - | -
SUCCINATE COA LIGASE GDP FORMING RXN m | 0.8 aGDP + 0.2 GDP + Pi + SUC-COA => 0.9 GTP + 0.7 H+ + 0.1 aGTP + CO-A + Succinate | dark_Mitochondrion | - | - | -
NH4_vc | NH3 [dark_Vacuole] <=> NH3 [dark_Cytoplasm] | several | - | - | -
NH4_vc | NH3 [light_Vacuole] <=> NH3 [light_Cytoplasm] | several | - | - | -
RXN0-5330:NADH dehydrogenase (ubiquinone) | H+ [dark_Mitochondrion] + UBIQUINONE [dark_Mitochondrion innermembrane interacting with inter membrane space] + NADH [dark_Mitochondrion] => UBIQUINOL [dark_Mitochondrion innermembrane interacting with inter membrane space] + NAD [dark_Mitochondrion] | several | - | COBRAProtein169 or COBRAProtein163 or COBRAProtein160 or COBRAProtein156 or COBRAProtein162 or COBRAProtein165 or COBRAProtein161 or COBRAProtein170 or COBRAProtein158 or COBRAProtein164 or COBRAProtein168 or COBRAProtein152 or COBRAProtein167 or COBRAProtein171 or COBRAProtein155 or COBRAProtein159 or COBRAProtein154 or COBRAProtein153 or COBRAProtein157 or COBRAProtein166 | -
METHYLENE THF pc | METHYLENE-THF [light_Plastid] <=> METHYLENE-THF [light_Cytoplasm] | several | - | - | -
METHYLENE THF mc | METHYLENE-THF [light_Mitochondrion] <=> METHYLENE-THF [light_Cytoplasm] | several | - | - | -
METHYLENE THF pc | METHYLENE-THF [dark_Plastid] <=> METHYLENE-THF [dark_Cytoplasm] | several | - | - | -
METHYLENE THF mc | METHYLENE-THF [dark_Mitochondrion] <=> METHYLENE-THF [dark_Cytoplasm] | several | - | - | -
ILE_pc | L-Isoleucine [dark_Plastid] <=> L-Isoleucine [dark_Cytoplasm] | several | - | - | -
ILE PROTON vc | L-Isoleucine [dark_Cytoplasm] + H+ [dark_Vacuole] => H+ [dark_Cytoplasm] + L-Isoleucine [dark_Vacuole] | several | - | - | -
ILE PROTON rev vc | L-Isoleucine [dark_Vacuole] + H+ [dark_Vacuole] => H+ [dark_Cytoplasm] + L-Isoleucine [dark_Cytoplasm] | several | - | - | -
ILE_pc | L-Isoleucine [light_Plastid] <=> L-Isoleucine [light_Cytoplasm] | several | - | - | -
ILE PROTON vc | L-Isoleucine [light_Cytoplasm] + H+ [light_Vacuole] => H+ [light_Cytoplasm] + L-Isoleucine [light_Vacuole] | several | - | - | -
ILE PROTON rev vc | L-Isoleucine [light_Vacuole] + H+ [light_Vacuole] => H+ [light_Cytoplasm] + L-Isoleucine [light_Cytoplasm] | several | - | - | -
ILE_v_dielTransfer | L-Isoleucine [light_Vacuole] => L-Isoleucine [dark_Vacuole] | several | - | - | -
RXN0-5330:NADH dehydrogenase (ubiquinone) | H+ [light_Mitochondrion] + UBIQUINONE [light_Mitochondrion innermembrane interacting with inter membrane space] + NADH [light_Mitochondrion] => UBIQUINOL [light_Mitochondrion innermembrane interacting with inter membrane space] + NAD [light_Mitochondrion] | several | - | COBRAProtein169 or COBRAProtein163 or COBRAProtein160 or COBRAProtein156 or COBRAProtein162 or COBRAProtein165 or COBRAProtein161 or COBRAProtein170 or COBRAProtein158 or COBRAProtein164 or COBRAProtein168 or COBRAProtein152 or COBRAProtein167 or COBRAProtein171 or COBRAProtein155 or COBRAProtein159 or COBRAProtein154 or COBRAProtein153 or COBRAProtein157 or COBRAProtein166 | -
NH4_ec | NH3 [dark_Extracellular] => NH3 [dark_Cytoplasm] | several | - | - | -
NH4_ec | NH3 [light_Extracellular] => NH3 [light_Cytoplasm] | several | - | - | -
PHE_pc | L-Phenylalanine [light_Plastid] <=> L-Phenylalanine [light_Cytoplasm] | several | - | - | -
PHE PROTON vc | L-Phenylalanine [light_Cytoplasm] + H+ [light_Vacuole] => H+ [light_Cytoplasm] + L-Phenylalanine [light_Vacuole] | several | - | - | -
PHE PROTON rev vc | H+ [light_Vacuole] + L-Phenylalanine [light_Vacuole] => H+ [light_Cytoplasm] + L-Phenylalanine [light_Cytoplasm] | several | - | - | -
PHE_v_dielTransfer | L-Phenylalanine [light_Vacuole] => L-Phenylalanine [dark_Vacuole] | several | - | - | -
ACET_pc | Acetate [light_Plastid] <=> Acetate [light_Cytoplasm] | several | - | - | -
ACET_xc | Acetate [light_Peroxisome] <=> Acetate [light_Cytoplasm] | several | - | - | -
ACET_mc | Acetate [light_Mitochondrion] <=> Acetate [light_Cytoplasm] | several | - | - | -
ACET_pc | Acetate [dark_Plastid] <=> Acetate [dark_Cytoplasm] | several | - | - | -
ACET_xc | Acetate [dark_Peroxisome] <=> Acetate [dark_Cytoplasm] | several | - | - | -
ACET_mc | Acetate [dark_Mitochondrion] <=> Acetate [dark_Cytoplasm] | several | - | - | -
INORGPYROPHOSPHAT-RXN:Inorganic pyrophosphatase | 0.55 PPi + H2O + 0.45 bPPI => 0.55 H+ + 2 Pi | light_Plastid | 3.6.1.1 | COBRAProtein455 or COBRAProtein445 or COBRAProtein439 or COBRAProtein447 or COBRAProtein451 or COBRAProtein440 or COBRAProtein456 or COBRAProtein443 or COBRAProtein442 or COBRAProtein441 or COBRAProtein448 or COBRAProtein458 or COBRAProtein444 or COBRAProtein457 or COBRAProtein449 or COBRAProtein450 or COBRAProtein459 or COBRAProtein453 or COBRAProtein452 or COBRAProtein446 or COBRAProtein454 | -
INORGPYROPHOSPHAT-RXN:Inorganic pyrophosphatase | 0.55 PPi + H2O + 0.45 bPPI => 0.55 H+ + 2 Pi | dark_Plastid | 3.6.1.1 | COBRAProtein455 or COBRAProtein445 or COBRAProtein439 or COBRAProtein447 or COBRAProtein451 or COBRAProtein440 or COBRAProtein456 or COBRAProtein443 or COBRAProtein442 or COBRAProtein441 or COBRAProtein448 or COBRAProtein458 or COBRAProtein444 or COBRAProtein457 or COBRAProtein449 or COBRAProtein450 or COBRAProtein459 or COBRAProtein453 or COBRAProtein452 or COBRAProtein446 or COBRAProtein454 | -
GLC_ec | H+ [dark_Extracellular] + beta-D-Glucose [dark_Extracellular] => H+ [dark_Cytoplasm] + beta-D-Glucose [dark_Cytoplasm] | several | - | - | -
MALTODEG-RXN:NIL | MALTOSE <=> Heteroglycans + beta-D-Glucose | dark_Cytoplasm | - | COBRAProtein138 | -
GLC_pc | beta-D-Glucose [dark_Plastid] <=> beta-D-Glucose [dark_Cytoplasm] | several | - | - | -
GLC PROTON rev vc | beta-D-Glucose [dark_Cytoplasm] + H+ [dark_Vacuole] => H+ [dark_Cytoplasm] + beta-D-Glucose [dark_Vacuole] | several | - | - | -
GLC_vc | beta-D-Glucose [dark_Vacuole] => beta-D-Glucose [dark_Cytoplasm] | several | - | - | -
GLC_ec | H+ [light_Extracellular] + beta-D-Glucose [light_Extracellular] => H+ [light_Cytoplasm] + beta-D-Glucose [light_Cytoplasm] | several | - | - | -
RXN0-5330:NADH dehydrogenase (ubiquinone) | NADPH [dark_Cytoplasm] + H+ [dark_Cytoplasm] + UBIQUINONE [dark_Mitochondrion innermembrane interacting with inter membrane space] => UBIQUINOL [dark_Mitochondrion innermembrane interacting with inter membrane space] + NADP [dark_Cytoplasm] | several | - | COBRAProtein169 or COBRAProtein163 or COBRAProtein160 or COBRAProtein156 or COBRAProtein162 or COBRAProtein165 or COBRAProtein161 or COBRAProtein170 or COBRAProtein158 or COBRAProtein164 or COBRAProtein168 or COBRAProtein152 or COBRAProtein167 or COBRAProtein171 or COBRAProtein155 or COBRAProtein159 or COBRAProtein154 or COBRAProtein153 or COBRAProtein157 or COBRAProtein166 | -
RXN0-5330:NADH dehydrogenase (ubiquinone) | NADPH [light_Cytoplasm] + H+ [light_Cytoplasm] + UBIQUINONE [light_Mitochondrion innermembrane interacting with inter membrane space] => UBIQUINOL [light_Mitochondrion innermembrane interacting with inter membrane space] + NADP [light_Cytoplasm] | several | - | COBRAProtein169 or COBRAProtein163 or COBRAProtein160 or COBRAProtein156 or COBRAProtein162 or COBRAProtein165 or COBRAProtein161 or COBRAProtein170 or COBRAProtein158 or COBRAProtein164 or COBRAProtein168 or COBRAProtein152 or COBRAProtein167 or COBRAProtein171 or COBRAProtein155 or COBRAProtein159 or COBRAProtein154 or COBRAProtein153 or COBRAProtein157 or COBRAProtein166 | -
RXN-9658:Enoyl-[acyl-carrier protein] reductase (NADPH, B-specific) | Hex 2 enoyl ACPs + H+ + NADH => NAD + Hexanoyl_ACPs | light_Plastid | - | - | -
RXN-9523:3-oxoacyl-[acyl-carrier protein] synthase | H+ + MALONYL_ACP + Hexanoyl_ACPs => ACP + 3 Oxo octanoyl ACPs + CARBON-DIOXIDE | light_Plastid | - | - | -
RXN-9524:3-oxoacyl-[acyl-carrier protein] reductase | H+ + 3 Oxo octanoyl ACPs + NADPH => NADP + 3 Hydroxy octanoyl ACPs | light_Plastid | - | - | -
RXN-9650:3-oxoacyl-[acyl-carrier protein] synthase | H+ + MALONYL-COA + Hexanoyl_ACPs => 3 Oxo octanoyl ACPs + CARBON-DIOXIDE + CO-A | light_Plastid | - | - | -
RXN-9658:Enoyl-[acyl-carrier protein] reductase (NADPH, B-specific) | Hex 2 enoyl ACPs + H+ + NADH => NAD + Hexanoyl_ACPs | dark_Plastid | - | - | -
RXN-9650:3-oxoacyl-[acyl-carrier protein] synthase | H+ + MALONYL-COA + Hexanoyl_ACPs => 3 Oxo octanoyl ACPs + CARBON-DIOXIDE + CO-A | dark_Plastid | - | - | -
RXN-9524:3-oxoacyl-[acyl-carrier protein] reductase | H+ + 3 Oxo octanoyl ACPs + NADPH => NADP + 3 Hydroxy octanoyl ACPs | dark_Plastid | - | - | -
RXN-9523:3-oxoacyl-[acyl-carrier protein] synthase | H+ + MALONYL_ACP + Hexanoyl_ACPs => ACP + 3 Oxo octanoyl ACPs + CARBON-DIOXIDE | dark_Plastid | - | - | -
Ca_ec | CAII [dark_Extracellular] + H+ [dark_Extracellular] => CAII [dark_Cytoplasm] + H+ [dark_Cytoplasm] | several | - | - | -
CA2 rev vc | CAII [dark_Cytoplasm] + 3 H+ [dark_Vacuole] => 3 H+ [dark_Cytoplasm] + CAII [dark_Vacuole] | several | - | - | -
Ca_biomass | CAII [dark_Vacuole] => Ca [dark_Biomass] | several | - | - | -
NADPHoxm_tx | H+ + 0.5 OXYGEN-MOLECULE + NADPH => NADP + H2O | dark_Mitochondrion | - | - | -
NADPHoxm_tx | H+ + 0.5 OXYGEN-MOLECULE + NADPH => NADP + H2O | light_Mitochondrion | - | - | -